592028.3 (emmamglass/ProbioticsAndWomensHealth): Pantothenate and CoA biosynthesis
Organism: Dialister invisus DSM 15470
10 reactions and 8 genes.
The model file names no subsystems; reactions are grouped by the subsystem or pathway that their identifiers have in BiGG, VMH, KEGG or MetaCyc, so a group may be only a fragment of its pathway.
Gene identifiers with a prefix, such as dho:Dia5BBH33_06580, appear to be sequence matches in KEGG and can belong to other species.

- Pantetheine + ATP ⇌ Phosphopantetheine + ADP + H+ in the cytosol. ATP:pantothenate 4'-phosphotransferase (EC 2.7.1.33, 2.7.1.34), encoded by dho:Dia5BBH33_06580.
- H2O + Dephospho-CoA ⇌ Phosphopantetheine + AMP + 2 H+ in the cytosol. Dephospho-CoA nucleotidohydrolase (EC 3.6.1.9), encoded by mros:EHO51_06880.
- ATP + Phosphopantetheine → PPi + Dephospho-CoA in the cytosol. Pantetheine-Phosphate Adenylyltransferase (EC 2.7.7.3), encoded by dho:Dia5BBH33_05840.
- Dephospho-CoA + ATP → ADP + CoA + H+ in the cytosol. Dephospho-Coa Kinase (EC 2.7.1.24), encoded by dho:Dia5BBH33_02890 or mrh:MycrhN_4612.
- PAN + ATP ⇌ 4-phosphopantothenate + ADP + H+ in the cytosol. ATP:pantothenate 4'-phosphotransferase (EC 2.7.1.33), encoded by dho:Dia5BBH33_06580.
- 4-phosphopantothenate + CTP + L-Cysteine → PPi + CMP + 2 H+ + (R)-4'-Phosphopantothenoyl-L-cysteine in the cytosol. (R)-4'-Phosphopantothenate:L-Cysteine Ligase (EC 6.3.2.5), encoded by dho:Dia5BBH33_09220.
- N-Pantothenoylcysteine + ATP ⇌ (R)-4'-Phosphopantothenoyl-L-cysteine + ADP + H+ in the cytosol. ATP:pantothenate 4'-phosphotransferase (EC 2.7.1.33), encoded by dho:Dia5BBH33_06580.
- (R)-4'-Phosphopantothenoyl-L-cysteine + H+ → CO2 + Phosphopantetheine in the cytosol. N-[(R)-4'-Phosphopantothenoyl]-L-cysteine carboxy-lyase (EC 4.1.1.36), encoded by dho:Dia5BBH33_09220.
- apo-ACP + CoA ⇌ Adenosine 3-5-bisphosphate + ACP in the cytosol. CoA:apo-[acyl-carrier-protein] pantetheinephosphotransferase (EC 2.7.8.-, 2.7.8.7), encoded by dho:Dia5BBH33_13690.
- Pantoate + NADP ⇌ 2-Dehydropantoate + NADPH + H+ in the cytosol. (R)-Pantoate:NADP+ 2-oxidoreductase (EC 1.1.1.169), encoded by shi:Shel_16020.